Glycerophospholipid metabolism in Helicobacter pylori Hp H 4
Subsystem of AGORA2 Helicobacter pylori Hp H 4, a genome-scale metabolic model of Helicobacter pylori Hp H 4, version 2.01. It holds 148 reactions and 32 genes.
Reactions are grouped by the subsystem they have in other AGORA2 strains.

- S-Adenosyl-L-homocysteine + H2O => Adenine + S-Ribosyl-L-homocysteine in the cytoplasm. S-adenosylhomocysteine nucleosidase (EC 3.2.2.9), no gene assigned.
- 14-methyl-hexa-decanoyl-ACP + CoA <=> acyl carrier protein + fa12coa,Anteiso-C17:0 CoA Anteisoheptadecanoyl-CoA in the cytoplasm. 14-methyl-hexa-decanoyl-ACP[acyl-carrier-protein] transferase (EC 2.3.1.180), encoded by DV46_RS03205 or WP_001199005.1.
- 2-methylbutanoyl-CoA(4-) + acyl carrier protein <=> 2-methylbutanoyl-ACP,2-methylbutyryl-ACP + CoA in the cytoplasm. 2-methylbutanoyl-CoA[acyl-carrier-protein] transferase (EC 2.3.1.180), encoded by DV46_RS03205 or WP_001199005.1.
- 12-methyl-tetra-decanoyl-ACP + CoA <=> acyl carrier protein + fa4coa,Anteiso-C15:0 CoA Anteisopentadecanoyl-CoA in the cytoplasm. 12-methyl-tetra-decanoyl-ACP[acyl-carrier-protein] transferase (EC 2.3.1.180), encoded by WP_001199005.1 or DV46_RS03205.
- acyl carrier protein + isobutyryl-CoA(4-) <=> 2-methylpropionyl-ACP,isobutyryl-ACP + CoA in the cytoplasm. 2-methylpropionyl-CoA[acyl-carrier-protein] transferase (EC 2.3.1.180), encoded by DV46_RS03205 or WP_001199005.1.
- 14-methyl-pentadecanoyl-ACP + CoA <=> acyl carrier protein + fa6coa,Iso-C16:0 CoA Isohexadecanoyl-CoA in the cytoplasm. 14-methyl-pentadecanoyl-ACP[acyl-carrier-protein] transferase (EC 2.3.1.180), encoded by WP_001199005.1 or DV46_RS03205.
- 15-methyl-hexa-decanoyl-ACP + CoA <=> acyl carrier protein + fa11coa, Iso-C17:0 CoA Isoheptadecanoyl-CoA in the cytoplasm. 15-methyl-hexa-decanoyl-ACP[acyl-carrier-protein] transferase (EC 2.3.1.180), encoded by DV46_RS03205 or WP_001199005.1.
- 13-methyl-tetra-decanoyl-ACP + CoA <=> acyl carrier protein + fa3coa,Iso-C15:0 CoA Isopentadecanoyl-CoA in the cytoplasm. 13-methyl-tetra-decanoyl-ACP[acyl-carrier-protein] transferase (EC 2.3.1.180), encoded by DV46_RS03205 or WP_001199005.1.
- 12-methyl-tridecanoyl-ACP + CoA <=> acyl carrier protein + fa1coa,Iso-C14:0 CoA Isotetradecanoyl-CoA in the cytoplasm. 12-methyl-tridecanoyl-ACP[acyl-carrier-protein] transferase (EC 2.3.1.180), encoded by DV46_RS03205 or WP_001199005.1.
- acyl carrier protein + Isovaleryl-CoA <=> 3-methylbutanoyl-ACP,isovaleryl-ACP + CoA in the cytoplasm. 3-methylbutanoyl-CoA[acyl-carrier-protein] transferase (EC 2.3.1.180), encoded by WP_001199005.1 or DV46_RS03205.
- acyl carrier protein + Malonyl-CoA => CoA + Malonyl-[acyl-carrier protein] in the cytoplasm. Malonyl CoAacyl carrier protein S malonyltransferase, encoded by DV46_RS03205 or WP_001199005.1.
- CoA + Palmitoyl-ACP (n-C16:0ACP) <=> acyl carrier protein + Palmitoyl-CoA (n-C16:0CoA) in the cytoplasm. hexadecanoyl-ACP[acyl-carrier-protein] transferase (EC 2.3.1.180), encoded by DV46_RS03205 or WP_001199005.1.
- CoA + Octadecanoyl-ACP (n-C18:0ACP) <=> acyl carrier protein + Stearoyl-CoA (n-C18:0CoA) in the cytoplasm. stearyl-ACP[acyl-carrier-protein] transferase (EC 2.3.1.180), encoded by WP_001199005.1 or DV46_RS03205.
- CoA + Myristoyl-ACP (n-C14:0ACP) <=> acyl carrier protein + Tetradecanoyl-CoA (n-C14:0CoA) in the cytoplasm. tetradecanoyl-ACP[acyl-carrier-protein] transferase (EC 2.3.1.180), encoded by DV46_RS03205 or WP_001199005.1.
- 1-tetradecanoyl-sn-glycerol 3-phosphate + Tetradecanoyl-CoA (n-C14:0CoA) => CoA + 1,2-ditetradecanoyl-sn-glycerol 3-phosphate in the cytoplasm. myristoyl-1-acylglycerol-3-phosphate O-acyltransferase (EC 2.3.1.51), encoded by DV46_RS09290 or WP_000841629.1.
- CTP + H+ + 1,2-ditetradecanoyl-sn-glycerol 3-phosphate => CDP-1,2-ditetradecanoylglycerol + Diphosphate in the cytoplasm. CDP-diacylglycerol synthetase (n-C14:0) (EC 2.7.7.41), encoded by DV46_RS03810 or WP_000656955.1.
- CDP-1,2-ditetradecanoylglycerol + H2O => CMP + 2 H+ + 1,2-ditetradecanoyl-sn-glycerol 3-phosphate in the cytoplasm. CDP-Diacylglycerol pyrophostatase (n-C14:0) (EC 3.6.1.26), encoded by DV46_RS06320.
- CDP-1,2-ditetradecanoylglycerol + Glycerol 3-phosphate => CMP + H+ + Phosphatidylglycerophosphate (ditetradecanoyl, n-C14:0) in the cytoplasm. Phosphatidylglycerol synthase (n-C14:0) (EC 2.7.8.5), encoded by WP_002205922.1 or DV46_RS04850.
- H2O + Phosphatidylglycerophosphate (ditetradecanoyl, n-C14:0) => Phosphatidylglycerol (ditetradecanoyl, n-C14:0) + phosphate in the cytoplasm. phosphatidylglycerol phosphate phosphatase (n-C14:0) (EC 3.1.3.27), encoded by WP_000357313.1 or DV46_RS05675.
- 2 Phosphatidylglycerol (ditetradecanoyl, n-C14:0) <=> cardiolipin (tetratetradecanoyl, n-C14:0) + Glycerol in the cytoplasm. myristoyl-cardiolipin synthase (EC 2.7.8.-), encoded by DV46_RS03685.
- 2 Phosphatidylglycerol (dihexadecanoyl, n-C16:0) <=> cardiolipin (tetrahexadecanoyl, n-C16:0) + Glycerol in the cytoplasm. palmitoyl-cardiolipin synthase (EC 2.7.8.-), encoded by DV46_RS03685.
- 2 Phosphatidylglycerol (dioctadecanoyl, n-C18:0) <=> cardiolipin (tetraoctadecanoyl, n-C18:0) + Glycerol in the cytoplasm. stearoyl-cardiolipin synthase (EC 2.7.8.-), encoded by DV46_RS03685.
- 2 Phosphatidylglycerol (12-methyl-tetradecanoyl, anteiso-C15) <=> cardiolipin (12-methyl-tetradecanoyl, anteiso-C15) + Glycerol in the cytoplasm. anteisopentadecanoyl-cardiolipin synthase (EC 2.7.8.-), encoded by DV46_RS03685.
- 2 Phosphatidylglycerol (14-methyl-hexadecanoyl, anteiso-C17) <=> cardiolipin (14-methyl-hexadecanoyl, anteiso-C17) + Glycerol in the cytoplasm. anteisoheptadecanoyl-cardiolipin synthase (EC 2.7.8.-), encoded by DV46_RS03685.
- 2 Phosphatidylglycerol (12-methyltridecanoyl, iso-C14) <=> cardiolipin (12-methyl-tridecanoyl, iso-C14) + Glycerol in the cytoplasm. isotetradecanoyl-cardiolipin synthase (EC 2.7.8.-), encoded by DV46_RS03685.
- 2 Phosphatidylglycerol (13-methyltetradecanoyl, iso-C15) <=> cardiolipin (13-methyl-tetradecanoyl, iso-C15) + Glycerol in the cytoplasm. isopentadecanoyl-cardiolipin synthase (EC 2.7.8.-), encoded by DV46_RS03685.
- 2 Phosphatidylglycerol (14-methylpentadecanoyl, iso-C16) <=> cardiolipin (14-methyl-pentadecanoyl, iso-C16) + Glycerol in the cytoplasm. isohexadecanoyl-cardiolipin synthase (EC 2.7.8.-), encoded by DV46_RS03685.
- 2 Phosphatidylglycerol (15-methyl-hexadecanoyl, iso-C17) <=> cardiolipin (15-methyl-hexadecanoyl, iso-C17) + Glycerol in the cytoplasm. isoheptadecanoyl-cardiolipin synthase (EC 2.7.8.-), encoded by DV46_RS03685.
- CDP-1,2-ditetradecanoylglycerol + L-serine => CMP + H+ + phosphatidylserine (ditetradecanoyl, n-C14:0) in the cytoplasm. Phosphatidylserine syntase (n-C14:0) (EC 2.7.8.8), encoded by WP_001122212.1 or DV46_RS04580.
- H+ + phosphatidylserine (ditetradecanoyl, n-C14:0) => CO2 + phosphatidylethanolamine (ditetradecanoyl, n-C14:0) in the cytoplasm. Phosphatidylserine decarboxylase (n-C14:0) (EC 4.1.1.65), encoded by WP_000226219.1.
- 1-octadecanoyl-sn-glycerol 3-phosphate + Stearoyl-CoA (n-C18:0CoA) => CoA + 1,2-dioctadecanoyl-sn-glycerol 3-phosphate in the cytoplasm. stearoyl-1-acylglycerol-3-phosphate O-acyltransferase (EC 2.3.1.51), encoded by DV46_RS09290 or WP_000841629.1.
- CTP + H+ + 1,2-dioctadecanoyl-sn-glycerol 3-phosphate => CDP-1,2-dioctadecanoylglycerol + Diphosphate in the cytoplasm. CDP-diacylglycerol synthetase (n-C18:0) (EC 2.7.7.41), encoded by DV46_RS03810 or WP_000656955.1.
- CDP-1,2-dioctadecanoylglycerol + H2O => CMP + 2 H+ + 1,2-dioctadecanoyl-sn-glycerol 3-phosphate in the cytoplasm. CDP-Diacylglycerol pyrophostatase (n-C18:0) (EC 3.6.1.26), encoded by DV46_RS06320.
- CDP-1,2-dioctadecanoylglycerol + Glycerol 3-phosphate => CMP + H+ + Phosphatidylglycerophosphate (dioctadecanoyl, n-C18:0) in the cytoplasm. Phosphatidylglycerol synthase (n-C18:0) (EC 2.7.8.5), encoded by WP_002205922.1 or DV46_RS04850.
- H2O + Phosphatidylglycerophosphate (dioctadecanoyl, n-C18:0) => Phosphatidylglycerol (dioctadecanoyl, n-C18:0) + phosphate in the cytoplasm. phosphatidylglycerol phosphate phosphatase (n-C18:0) (EC 3.1.3.27), encoded by WP_000357313.1 or DV46_RS05675.
- CDP-1,2-dioctadecanoylglycerol + L-serine => CMP + H+ + phosphatidylserine (dioctadecanoyl, n-C18:0) in the cytoplasm. Phosphatidylserine syntase (n-C18:0) (EC 2.7.8.8), encoded by WP_001122212.1 or DV46_RS04580.
- H+ + phosphatidylserine (dioctadecanoyl, n-C18:0) => CO2 + phosphatidylethanolamine (dioctadecanoyl, n-C18:0) in the cytoplasm. Phosphatidylserine decarboxylase (n-C18:0) (EC 4.1.1.65), encoded by WP_000226219.1.
- 1-hexadecanoyl-sn-glycerol 3-phosphate + Palmitoyl-CoA (n-C16:0CoA) => CoA + 1,2-dihexadecanoyl-sn-glycerol 3-phosphate in the cytoplasm. palmitoyl-1-acylglycerol-3-phosphate O-acyltransferase (EC 2.3.1.51), encoded by WP_000841629.1 or DV46_RS09290.
- CTP + H+ + 1,2-dihexadecanoyl-sn-glycerol 3-phosphate => CDP-1,2-dihexadecanoylglycerol + Diphosphate in the cytoplasm. CDP-diacylglycerol synthetase (n-C16:0) (EC 2.7.7.41), encoded by DV46_RS03810 or WP_000656955.1.
- CDP-1,2-dihexadecanoylglycerol + H2O => CMP + 2 H+ + 1,2-dihexadecanoyl-sn-glycerol 3-phosphate in the cytoplasm. CDP-Diacylglycerol pyrophostatase (n-C16:0) (EC 3.6.1.26), encoded by DV46_RS06320.
- CDP-1,2-dihexadecanoylglycerol + Glycerol 3-phosphate => CMP + H+ + Phosphatidylglycerophosphate (dihexadecanoyl, n-C16:0) in the cytoplasm. Phosphatidylglycerol synthase (n-C16:0) (EC 2.7.8.5), encoded by WP_002205922.1 or DV46_RS04850.
- H2O + Phosphatidylglycerophosphate (dihexadecanoyl, n-C16:0) => Phosphatidylglycerol (dihexadecanoyl, n-C16:0) + phosphate in the cytoplasm. phosphatidylglycerol phosphate phosphatase (n-C16:0) (EC 3.1.3.27), encoded by DV46_RS05675 or WP_000357313.1.
- CDP-1,2-dihexadecanoylglycerol + L-serine => CMP + H+ + phosphatidylserine (dihexadecanoyl, n-C16:0) in the cytoplasm. Phosphatidylserine syntase (n-C16:0) (EC 2.7.8.8), encoded by DV46_RS04580 or WP_001122212.1.
- H+ + phosphatidylserine (dihexadecanoyl, n-C16:0) => CO2 + phosphatidylethanolamine (dihexadecanoyl, n-C16:0) in the cytoplasm. Phosphatidylserine decarboxylase (n-C16:0) (EC 4.1.1.65), encoded by WP_000226219.1.
- 1-isotetradecanoyl-sn-glycerol 3-phosphate (12-methyl-tridecanoyl, iso-C14) + fa1coa,Iso-C14:0 CoA Isotetradecanoyl-CoA => CoA + H+ + 1,2-diisotetradecanoyl-sn-glycerol 3-phosphate (12-methyl-tridecanoyl, iso-C14) in the cytoplasm. isotetradecanoyl-1-acylglycerol-3-phosphate O-acyltransferase (EC 2.3.1.51), encoded by WP_000841629.1 or DV46_RS09290.
- CTP + H+ + 1,2-diisotetradecanoyl-sn-glycerol 3-phosphate (12-methyl-tridecanoyl, iso-C14) => CDP-1,2-diisotetradecanoylglycerol (12-methyl-tridecanoyl, iso-C14) + Diphosphate in the cytoplasm. isotetradecanoyl-phosphatidate cytidylyltransferase (EC 2.7.7.41), encoded by WP_000656955.1 or DV46_RS03810.
- CDP-1,2-diisotetradecanoylglycerol (12-methyl-tridecanoyl, iso-C14) + Glycerol 3-phosphate => CMP + H+ + Phosphatidylglycerophosphate (12-methyltridecanoyl, iso-C14) in the cytoplasm. isotetradecanoyl-CDPdiacylglycerolsn-glycerol-3-phosphate 3-phosphatidyltransferase (EC 2.7.8.5), encoded by WP_002205922.1 or DV46_RS04850.
- H2O + Phosphatidylglycerophosphate (12-methyltridecanoyl, iso-C14) => Phosphatidylglycerol (12-methyltridecanoyl, iso-C14) + phosphate in the cytoplasm. isotetradecanoyl-Phosphatidylglycerophosphate phosphohydrolase (EC 3.1.3.27), encoded by WP_000357313.1 or DV46_RS05675.
- CDP-1,2-diisotetradecanoylglycerol (12-methyl-tridecanoyl, iso-C14) + L-serine => CMP + H+ + Phosphatidylserine (12-methyl-tridecanoyl, iso-C14) in the cytoplasm. isotetradecanoyl-CDPdiacylglycerol-serine O-phosphatidyltransferase (EC 2.7.8.8), encoded by DV46_RS04580 or WP_001122212.1.
- H+ + Phosphatidylserine (12-methyl-tridecanoyl, iso-C14) => CO2 + Phosphatidylethanolamine (12-methyl-tridecanoyl, iso-C14) in the cytoplasm. isotetradecanoyl-phosphatidylserine decarboxylase (EC 4.1.1.65), encoded by WP_000226219.1.
- Glycerol 3-phosphate + H+ + fa1coa,Iso-C14:0 CoA Isotetradecanoyl-CoA => 1-isotetradecanoyl-sn-glycerol 3-phosphate (12-methyl-tridecanoyl, iso-C14) + CoA in the cytoplasm. isotetradecanoyl-glycerol-3-phosphate O-acyltransferase (EC 2.3.1.15), encoded by WP_001877123.1 or (DV46_RS03740 and DV46_RS09930).
- 1-isopentadecanoyl-sn-glycerol 3-phosphate (13-methyl-tetradecanoyl, iso-C15) + fa3coa,Iso-C15:0 CoA Isopentadecanoyl-CoA => CoA + H+ + 1,2-diisopentadecanoyl-sn-glycerol 3-phosphate (13-methyl-tetradecanoyl, iso-C15) in the cytoplasm. isopentadecanoyl-1-acylglycerol-3-phosphate O-acyltransferase (EC 2.3.1.51), encoded by WP_000841629.1 or DV46_RS09290.
- CTP + H+ + 1,2-diisopentadecanoyl-sn-glycerol 3-phosphate (13-methyl-tetradecanoyl, iso-C15) => CDP-1,2-diisopentadecanoylglycerol (13-methyl-tetradecanoyl, iso-C15) + Diphosphate in the cytoplasm. isopentadecanoyl-phosphatidate cytidylyltransferase (EC 2.7.7.41), encoded by DV46_RS03810 or WP_000656955.1.
- CDP-1,2-diisopentadecanoylglycerol (13-methyl-tetradecanoyl, iso-C15) + Glycerol 3-phosphate => CMP + H+ + Phosphatidylglycerophosphate (13-methyltetradecanoyl, iso-C15) in the cytoplasm. isopentadecanoyl-CDPdiacylglycerolsn-glycerol-3-phosphate 3-phosphatidyltransferase (EC 2.7.8.5), encoded by WP_002205922.1 or DV46_RS04850.
- H2O + Phosphatidylglycerophosphate (13-methyltetradecanoyl, iso-C15) => Phosphatidylglycerol (13-methyltetradecanoyl, iso-C15) + phosphate in the cytoplasm. isopentadecanoyl-Phosphatidylglycerophosphate phosphohydrolase (EC 3.1.3.27), encoded by WP_000357313.1 or DV46_RS05675.
- CDP-1,2-diisopentadecanoylglycerol (13-methyl-tetradecanoyl, iso-C15) + L-serine => CMP + H+ + Phosphatidylserine (13-methyl-tetradecanoyl, iso-C15) in the cytoplasm. isopentadecanoyl-CDPdiacylglycerol-serine O-phosphatidyltransferase (EC 2.7.8.8), encoded by DV46_RS04580 or WP_001122212.1.
- H+ + Phosphatidylserine (13-methyl-tetradecanoyl, iso-C15) => CO2 + Phosphatidylethanolamine (13-methyl-tetradecanoyl, iso-C15) in the cytoplasm. isopentadecanoyl-phosphatidylserine decarboxylase (EC 4.1.1.65), encoded by WP_000226219.1.
- Glycerol 3-phosphate + H+ + fa3coa,Iso-C15:0 CoA Isopentadecanoyl-CoA => 1-isopentadecanoyl-sn-glycerol 3-phosphate (13-methyl-tetradecanoyl, iso-C15) + CoA in the cytoplasm. isopentadecanoyl-glycerol-3-phosphate O-acyltransferase (EC 2.3.1.15), encoded by WP_001877123.1 or (DV46_RS09930 and DV46_RS03740).
- 1-isoheptadecanoyl-sn-glycerol 3-phosphate (15-methyl-hexadecanoyl, iso-C17) + fa11coa, Iso-C17:0 CoA Isoheptadecanoyl-CoA => CoA + 1,2-diisoheptadecanoyl-sn-glycerol 3-phosphate (15-methyl-hexadecanoyl, iso-C17) in the cytoplasm. isoheptadecanoyl-1-acylglycerol-3-phosphate O-acyltransferase (EC 2.3.1.51), encoded by WP_000841629.1 or DV46_RS09290.
- CTP + H+ + 1,2-diisoheptadecanoyl-sn-glycerol 3-phosphate (15-methyl-hexadecanoyl, iso-C17) => CDP-1,2-diisoheptadecanoylglycerol (15-methyl-hexadecanoyl, iso-C17) + Diphosphate in the cytoplasm. isoheptadecanoyl-phosphatidate cytidylyltransferase (EC 2.7.7.41), encoded by WP_000656955.1 or DV46_RS03810.
- CDP-1,2-diisoheptadecanoylglycerol (15-methyl-hexadecanoyl, iso-C17) + Glycerol 3-phosphate => CMP + H+ + Phosphatidylglycerophosphate (15-methyl-hexadecanoyl, iso-C17) in the cytoplasm. isoheptadecanoyl-CDPdiacylglycerolsn-glycerol-3-phosphate 3-phosphatidyltransferase (EC 2.7.8.5), encoded by DV46_RS04850 or WP_002205922.1.
- H2O + Phosphatidylglycerophosphate (15-methyl-hexadecanoyl, iso-C17) => Phosphatidylglycerol (15-methyl-hexadecanoyl, iso-C17) + phosphate in the cytoplasm. isoheptadecanoyl-Phosphatidylglycerophosphate phosphohydrolase (EC 3.1.3.27), encoded by DV46_RS05675 or WP_000357313.1.
- CDP-1,2-diisoheptadecanoylglycerol (15-methyl-hexadecanoyl, iso-C17) + L-serine => CMP + H+ + Phosphatidylserine (15-methyl-hexadecanoyl, iso-C17) in the cytoplasm. isoheptadecanoyl-CDPdiacylglycerol-serine O-phosphatidyltransferase (EC 2.7.8.8), encoded by DV46_RS04580 or WP_001122212.1.
- H+ + Phosphatidylserine (15-methyl-hexadecanoyl, iso-C17) => CO2 + Phosphatidylethanolamine (15-methyl-hexadecanoyl, iso-C17) in the cytoplasm. isoheptadecanoyl-phosphatidylserine decarboxylase (EC 4.1.1.65), encoded by WP_000226219.1.
- Glycerol 3-phosphate + fa11coa, Iso-C17:0 CoA Isoheptadecanoyl-CoA => 1-isoheptadecanoyl-sn-glycerol 3-phosphate (15-methyl-hexadecanoyl, iso-C17) + CoA in the cytoplasm. isoheptadecanoyl-glycerol-3-phosphate O-acyltransferase (EC 2.3.1.15), encoded by WP_001877123.1 or (DV46_RS09930 and DV46_RS03740).
- 1-isohexadecanoyl-sn-glycerol 3-phosphate (14-methyl-pentadecanoyl, iso-C16) + fa6coa,Iso-C16:0 CoA Isohexadecanoyl-CoA => CoA + H+ + 1,2-diisohexadecanoyl-sn-glycerol 3-phosphate (14-methyl-pentadecanoyl, iso-C16) in the cytoplasm. isohexadecanoyl-1-acylglycerol-3-phosphate O-acyltransferase (EC 2.3.1.51), encoded by DV46_RS09290 or WP_000841629.1.
- CTP + H+ + 1,2-diisohexadecanoyl-sn-glycerol 3-phosphate (14-methyl-pentadecanoyl, iso-C16) => CDP-1,2-diisohexadecanoylglycerol (14-methyl-pentadecanoyl, iso-C16) + Diphosphate in the cytoplasm. isohexadecanoyl-phosphatidate cytidylyltransferase (EC 2.7.7.41), encoded by WP_000656955.1 or DV46_RS03810.
- CDP-1,2-diisohexadecanoylglycerol (14-methyl-pentadecanoyl, iso-C16) + Glycerol 3-phosphate => CMP + H+ + Phosphatidylglycerophosphate (14-methylpentadecanoyl, iso-C16) in the cytoplasm. isohexadecanoyl-CDPdiacylglycerolsn-glycerol-3-phosphate 3-phosphatidyltransferase (EC 2.7.8.5), encoded by WP_002205922.1 or DV46_RS04850.
- H2O + Phosphatidylglycerophosphate (14-methylpentadecanoyl, iso-C16) => Phosphatidylglycerol (14-methylpentadecanoyl, iso-C16) + phosphate in the cytoplasm. isohexadecanoyl-Phosphatidylglycerophosphate phosphohydrolase (EC 3.1.3.27), encoded by DV46_RS05675 or WP_000357313.1.
- CDP-1,2-diisohexadecanoylglycerol (14-methyl-pentadecanoyl, iso-C16) + L-serine => CMP + H+ + Phosphatidylserine (14-methyl-pentadecanoyl, iso-C16) in the cytoplasm. isohexadecanoyl-CDPdiacylglycerol-serine O-phosphatidyltransferase (EC 2.7.8.8), encoded by DV46_RS04580 or WP_001122212.1.
- H+ + Phosphatidylserine (14-methyl-pentadecanoyl, iso-C16) => CO2 + Phosphatidylethanolamine (14-methyl-pentadecanoyl, iso-C16) in the cytoplasm. isohexadecanoyl-phosphatidylserine decarboxylase (EC 4.1.1.65), encoded by WP_000226219.1.
- Glycerol 3-phosphate + H+ + fa6coa,Iso-C16:0 CoA Isohexadecanoyl-CoA => 1-isohexadecanoyl-sn-glycerol 3-phosphate (14-methyl-pentadecanoyl, iso-C16) + CoA in the cytoplasm. isohexadecanoyl-glycerol-3-phosphate O-acyltransferase (EC 2.3.1.15), encoded by WP_001877123.1 or (DV46_RS09930 and DV46_RS03740).
- 1-anteisopentadecanoyl-sn-glycerol 3-phosphate (12-methyl-tetradecanoyl, anteiso-C15) + fa4coa,Anteiso-C15:0 CoA Anteisopentadecanoyl-CoA => CoA + H+ + 1,2-dianteisopentadecanoyl-sn-glycerol 3-phosphate (12-methyl-tetradecanoyl, anteiso-C15) in the cytoplasm. anteisopentadecanoyl-1-acylglycerol-3-phosphate O-acyltransferase (EC 2.3.1.51), encoded by WP_000841629.1 or DV46_RS09290.
- CTP + H+ + 1,2-dianteisopentadecanoyl-sn-glycerol 3-phosphate (12-methyl-tetradecanoyl, anteiso-C15) => CDP-1,2-dianteisopentadecanoylglycerol (12-methyl-tetradecanoyl, anteiso-C15) + Diphosphate in the cytoplasm. anteisopentadecanoyl-phosphatidate cytidylyltransferase (EC 2.7.7.41), encoded by DV46_RS03810 or WP_000656955.1.
- CDP-1,2-dianteisopentadecanoylglycerol (12-methyl-tetradecanoyl, anteiso-C15) + Glycerol 3-phosphate => CMP + H+ + Phosphatidylglycerophosphate (12-methyl-tetradecanoyl, anteiso-C15) in the cytoplasm. anteisopentadecanoyl-CDPdiacylglycerolsn-glycerol-3-phosphate 3-phosphatidyltransferase (EC 2.7.8.5), encoded by DV46_RS04850 or WP_002205922.1.
- H2O + Phosphatidylglycerophosphate (12-methyl-tetradecanoyl, anteiso-C15) => Phosphatidylglycerol (12-methyl-tetradecanoyl, anteiso-C15) + phosphate in the cytoplasm. anteisopentadecanoyl-Phosphatidylglycerophosphate phosphohydrolase (EC 3.1.3.27), encoded by WP_000357313.1 or DV46_RS05675.
- CDP-1,2-dianteisopentadecanoylglycerol (12-methyl-tetradecanoyl, anteiso-C15) + L-serine => CMP + H+ + Phosphatidylserine (12-methyl-tetradecanoyl, anteiso-C15) in the cytoplasm. anteisopentadecanoyl-CDPdiacylglycerol-serine O-phosphatidyltransferase (EC 2.7.8.8), encoded by DV46_RS04580 or WP_001122212.1.
- H+ + Phosphatidylserine (12-methyl-tetradecanoyl, anteiso-C15) => CO2 + Phosphatidylethanolamine (12-methyl-tetradecanoyl, anteiso-C15) in the cytoplasm. anteisopentadecanoyl-phosphatidylserine decarboxylase (EC 4.1.1.65), encoded by WP_000226219.1.
- fa4coa,Anteiso-C15:0 CoA Anteisopentadecanoyl-CoA + Glycerol 3-phosphate + H+ => 1-anteisopentadecanoyl-sn-glycerol 3-phosphate (12-methyl-tetradecanoyl, anteiso-C15) + CoA in the cytoplasm. anteisopentadecanoyl-glycerol-3-phosphate O-acyltransferase (EC 2.3.1.15), encoded by WP_001877123.1 or (DV46_RS09930 and DV46_RS03740).
- 1-anteisoheptadecanoyl-sn-glycerol 3-phosphate (14-methyl-hexadecanoyl, anteiso-C17) + fa12coa,Anteiso-C17:0 CoA Anteisoheptadecanoyl-CoA => CoA + 1,2-dianteisoheptadecanoyl-sn-glycerol 3-phosphate (14-methyl-hexadecanoyl, anteiso-C17) in the cytoplasm. anteisoheptadecanoyl-1-acylglycerol-3-phosphate O-acyltransferase (EC 2.3.1.51), encoded by DV46_RS09290 or WP_000841629.1.
- CTP + H+ + 1,2-dianteisoheptadecanoyl-sn-glycerol 3-phosphate (14-methyl-hexadecanoyl, anteiso-C17) => CDP-1,2-dianteisoheptadecanoylglycerol (14-methyl-hexadecanoyl, anteiso-C17) + Diphosphate in the cytoplasm. anteisoheptadecanoyl-phosphatidate cytidylyltransferase (EC 2.7.7.41), encoded by DV46_RS03810 or WP_000656955.1.
- CDP-1,2-dianteisoheptadecanoylglycerol (14-methyl-hexadecanoyl, anteiso-C17) + Glycerol 3-phosphate => CMP + H+ + Phosphatidylglycerophosphate (14-methyl-hexadecanoyl, anteiso-C17) in the cytoplasm. anteisoheptadecanoyl-CDPdiacylglycerolsn-glycerol-3-phosphate 3-phosphatidyltransferase (EC 2.7.8.5), encoded by DV46_RS04850 or WP_002205922.1.
- H2O + Phosphatidylglycerophosphate (14-methyl-hexadecanoyl, anteiso-C17) => Phosphatidylglycerol (14-methyl-hexadecanoyl, anteiso-C17) + phosphate in the cytoplasm. anteisoheptadecanoyl-Phosphatidylglycerophosphate phosphohydrolase (EC 3.1.3.27), encoded by WP_000357313.1 or DV46_RS05675.
- CDP-1,2-dianteisoheptadecanoylglycerol (14-methyl-hexadecanoyl, anteiso-C17) + L-serine => CMP + H+ + Phosphatidylserine (14-methyl-hexadecanoyl, anteiso-C17) in the cytoplasm. anteisoheptadecanoyl-CDPdiacylglycerol-serine O-phosphatidyltransferase (EC 2.7.8.8), encoded by DV46_RS04580 or WP_001122212.1.
- H+ + Phosphatidylserine (14-methyl-hexadecanoyl, anteiso-C17) => CO2 + Phosphatidylethanolamine (14-methyl-hexadecanoyl, anteiso-C17) in the cytoplasm. anteisoheptadecanoyl-phosphatidylserine decarboxylase (EC 4.1.1.65), encoded by WP_000226219.1.
- fa12coa,Anteiso-C17:0 CoA Anteisoheptadecanoyl-CoA + Glycerol 3-phosphate => 1-anteisoheptadecanoyl-sn-glycerol 3-phosphate (14-methyl-hexadecanoyl, anteiso-C17) + CoA in the cytoplasm. anteisoheptadecanoyl-glycerol-3-phosphate O-acyltransferase (EC 2.3.1.15), encoded by WP_001877123.1 or (DV46_RS09930 and DV46_RS03740).
- N-Acyl-L-amino acid + H2O <=> R total + H+ + L-2-Amino acid in the cytoplasm. N-Acyl-L-amino-acid amidohydrolase, encoded by WP_000339213.1.
- ATP + CoA + Pimelate => AMP + Pimeloyl-CoA + Diphosphate in the cytoplasm. 6-carboxyhexanoate-CoA ligase (EC 6.2.1.14), no gene assigned.
- Choline + NADP+ <=> betaine aldehyde + H+ + NADPH in the cytoplasm. Choline dehydrogenase (NADP), encoded by DV46_RS05090.
- 1,2-Diacyl-sn-glycerol (didodecanoyl, n-C12:0) + ATP => ADP + H+ + 1,2-didodecanoyl-sn-glycerol 3-phosphate in the cytoplasm. diacylglycerol kinase (n-C12:0) (EC 2.7.1.107), encoded by WP_001279189.1 or DV46_RS08155.
- CTP + H+ + 1,2-didodecanoyl-sn-glycerol 3-phosphate => CDP-1,2-didodecanoylglycerol + Diphosphate in the cytoplasm. CDP-diacylglycerol synthetase (n-C12:0) (EC 2.7.7.41), encoded by WP_000656955.1 or DV46_RS03810.
- CDP-1,2-didodecanoylglycerol + H2O => CMP + 2 H+ + 1,2-didodecanoyl-sn-glycerol 3-phosphate in the cytoplasm. CDP-Diacylglycerol pyrophostatase (n-C12:0) (EC 3.6.1.26), encoded by DV46_RS06320.
- CDP-1,2-didodecanoylglycerol + Glycerol 3-phosphate => CMP + H+ + Phosphatidylglycerophosphate (didodecanoyl, n-C12:0) in the cytoplasm. Phosphatidylglycerol synthase (n-C12:0) (EC 2.7.8.5), encoded by DV46_RS04850 or WP_002205922.1.
- H2O + Phosphatidylglycerophosphate (didodecanoyl, n-C12:0) => Phosphatidylglycerol (didodecanoyl, n-C12:0) + phosphate in the cytoplasm. phosphatidylglycerol phosphate phosphatase (n-C14:0) (EC 3.1.3.27), encoded by DV46_RS05675 or WP_000357313.1.
- CDP-1,2-didodecanoylglycerol + L-serine => CMP + H+ + phosphatidylserine (didodecanoyl, n-C12:0) in the cytoplasm. Phosphatidylserine syntase (n-C12:0) (EC 2.7.8.8), encoded by DV46_RS04580 or WP_001122212.1.
- H+ + phosphatidylserine (didodecanoyl, n-C12:0) => CO2 + phosphatidylethanolamine (didodecanoyl, n-C12:0) in the cytoplasm. Phosphatidylserine decarboxylase (n-C12:0) (EC 4.1.1.65), encoded by WP_000226219.1.
- 1,2-Diacyl-sn-glycerol (ditetradecanoyl, n-C14:0) + ATP => ADP + H+ + 1,2-ditetradecanoyl-sn-glycerol 3-phosphate in the cytoplasm. diacylglycerol kinase (n-C14:0) (EC 2.7.1.107), encoded by DV46_RS08155 or WP_001279189.1.
- 1,2-Diacyl-sn-glycerol (ditetradec-7-enoyl, n-C14:1) + ATP => ADP + H+ + 1,2-ditetradec-7-enoyl-sn-glycerol 3-phosphate in the cytoplasm. diacylglycerol kinase (n-C14:1) (EC 2.7.1.107), encoded by WP_001279189.1 or DV46_RS08155.
- CTP + H+ + 1,2-ditetradec-7-enoyl-sn-glycerol 3-phosphate => CDP-1,2-ditetradec-7-enoylglycerol + Diphosphate in the cytoplasm. CDP-diacylglycerol synthetase (n-C14:1) (EC 2.7.7.41), encoded by DV46_RS03810 or WP_000656955.1.
- CDP-1,2-ditetradec-7-enoylglycerol + H2O => CMP + 2 H+ + 1,2-ditetradec-7-enoyl-sn-glycerol 3-phosphate in the cytoplasm. CDP-Diacylglycerol pyrophostatase (n-C14:1) (EC 3.6.1.26), encoded by DV46_RS06320.
- CDP-1,2-ditetradec-7-enoylglycerol + Glycerol 3-phosphate => CMP + H+ + Phosphatidylglycerophosphate (ditetradec-7-enoyl, n-C14:1) in the cytoplasm. Phosphatidylglycerol synthase (n-C14:1) (EC 2.7.8.5), encoded by DV46_RS04850 or WP_002205922.1.
- H2O + Phosphatidylglycerophosphate (ditetradec-7-enoyl, n-C14:1) => Phosphatidylglycerol (ditetradec-7-enoyl, n-C14:1) + phosphate in the cytoplasm. phosphatidylglycerol phosphate phosphatase (n-C14:1) (EC 3.1.3.27), encoded by DV46_RS05675 or WP_000357313.1.
- CDP-1,2-ditetradec-7-enoylglycerol + L-serine => CMP + H+ + phosphatidylserine (ditetradec-7-enoyl, n-C14:1) in the cytoplasm. Phosphatidylserine syntase (n-C14:1) (EC 2.7.8.8), encoded by WP_001122212.1 or DV46_RS04580.
- H+ + phosphatidylserine (ditetradec-7-enoyl, n-C14:1) => CO2 + phosphatidylethanolamine (ditetradec-7-enoyl, n-C14:1) in the cytoplasm. Phosphatidylserine decarboxylase (n-C14:1) (EC 4.1.1.65), encoded by WP_000226219.1.
- 1,2-Diacyl-sn-glycerol (dihexadecanoyl, n-C16:0) + ATP => ADP + H+ + 1,2-dihexadecanoyl-sn-glycerol 3-phosphate in the cytoplasm. diacylglycerol kinase (n-C16:0) (EC 2.7.1.107), encoded by DV46_RS08155 or WP_001279189.1.
- 1,2-Diacyl-sn-glycerol (dihexadec-9-enoyl, n-C16:1) + ATP => ADP + H+ + 1,2-dihexadec-9-enoyl-sn-glycerol 3-phosphate in the cytoplasm. diacylglycerol kinase (n-C16:1) (EC 2.7.1.107), encoded by WP_001279189.1 or DV46_RS08155.
- CTP + H+ + 1,2-dihexadec-9-enoyl-sn-glycerol 3-phosphate => CDP-1,2-dihexadec-9-enoylglycerol + Diphosphate in the cytoplasm. CDP-diacylglycerol synthetase (n-C16:1) (EC 2.7.7.41), encoded by DV46_RS03810 or WP_000656955.1.
- CDP-1,2-dihexadec-9-enoylglycerol + H2O => CMP + 2 H+ + 1,2-dihexadec-9-enoyl-sn-glycerol 3-phosphate in the cytoplasm. CDP-Diacylglycerol pyrophostatase (n-C16:1) (EC 3.6.1.26), encoded by DV46_RS06320.
- CDP-1,2-dihexadec-9-enoylglycerol + Glycerol 3-phosphate => CMP + H+ + Phosphatidylglycerophosphate (dihexadec-9-enoyl, n-C16:1) in the cytoplasm. Phosphatidylglycerol synthase (n-C16:1) (EC 2.7.8.5), encoded by WP_002205922.1 or DV46_RS04850.
- H2O + Phosphatidylglycerophosphate (dihexadec-9-enoyl, n-C16:1) => Phosphatidylglycerol (dihexadec-9-enoyl, n-C16:1) + phosphate in the cytoplasm. phosphatidylglycerol phosphate phosphatase (n-C16:1) (EC 3.1.3.27), encoded by DV46_RS05675 or WP_000357313.1.
- CDP-1,2-dihexadec-9-enoylglycerol + L-serine => CMP + H+ + phosphatidylserine (dihexadec-9-enoyl, n-C16:1) in the cytoplasm. Phosphatidylserine syntase (n-C16:1) (EC 2.7.8.8), encoded by WP_001122212.1 or DV46_RS04580.
- H+ + phosphatidylserine (dihexadec-9-enoyl, n-C16:1) => CO2 + phosphatidylethanolamine (dihexadec-9enoyl, n-C16:1) in the cytoplasm. Phosphatidylserine decarboxylase (n-C16:1) (EC 4.1.1.65), encoded by WP_000226219.1.
- 1,2-Diacyl-sn-glycerol (dioctadecanoyl, n-C18:0) + ATP => ADP + H+ + 1,2-dioctadecanoyl-sn-glycerol 3-phosphate in the cytoplasm. diacylglycerol kinase (n-C18:0) (EC 2.7.1.107), encoded by WP_001279189.1 or DV46_RS08155.
- 1,2-Diacyl-sn-glycerol (dioctadec-11-enoyl, n-C18:1) + ATP => ADP + H+ + 1,2-dioctadec-11-enoyl-sn-glycerol 3-phosphate in the cytoplasm. diacylglycerol kinase (n-C18:1) (EC 2.7.1.107), encoded by WP_001279189.1 or DV46_RS08155.
- CTP + H+ + 1,2-dioctadec-11-enoyl-sn-glycerol 3-phosphate => CDP-1,2-dioctadec-11-enoylglycerol + Diphosphate in the cytoplasm. CDP-diacylglycerol synthetase (n-C18:1) (EC 2.7.7.41), encoded by WP_000656955.1 or DV46_RS03810.
- CDP-1,2-dioctadec-11-enoylglycerol + H2O => CMP + 2 H+ + 1,2-dioctadec-11-enoyl-sn-glycerol 3-phosphate in the cytoplasm. CDP-Diacylglycerol pyrophostatase (n-C18:1) (EC 3.6.1.26), encoded by DV46_RS06320.
- CDP-1,2-dioctadec-11-enoylglycerol + Glycerol 3-phosphate => CMP + H+ + Phosphatidylglycerophosphate (dioctadec-11-enoyl, n-C18:1) in the cytoplasm. Phosphatidylglycerol synthase (n-C18:1) (EC 2.7.8.5), encoded by DV46_RS04850 or WP_002205922.1.
- H2O + Phosphatidylglycerophosphate (dioctadec-11-enoyl, n-C18:1) => Phosphatidylglycerol (dioctadec-11-enoyl, n-C18:1) + phosphate in the cytoplasm. phosphatidylglycerol phosphate phosphatase (n-C18:1) (EC 3.1.3.27), encoded by DV46_RS05675 or WP_000357313.1.
- CDP-1,2-dioctadec-11-enoylglycerol + L-serine => CMP + H+ + phosphatidylserine (dioctadec-11-enoyl, n-C18:1) in the cytoplasm. Phosphatidylserine syntase (n-C18:1) (EC 2.7.8.8), encoded by DV46_RS04580 or WP_001122212.1.
- H+ + phosphatidylserine (dioctadec-11-enoyl, n-C18:1) => CO2 + phosphatidylethanolamine (dioctadec-11-enoyl, n-C18:1) in the cytoplasm. Phosphatidylserine decarboxylase (n-C18:1) (EC 4.1.1.65), encoded by WP_000226219.1.
- (2-Aminoethyl)phosphonate + CTP + H+ => CMP-2-aminoethylphosphonate + Diphosphate in the cytoplasm. Ethanolamine-Phosphate Cytidylyltransferase (EC 2.7.7.14), encoded by DV46_RS09235.
- Dodecanoyl-ACP (n-C12:0ACP) + Glycerol 3-phosphate => 1-acyl-sn-glycerol 3-phosphate(2-) + acyl carrier protein in the cytoplasm. glycerol-3-phosphate acyltransferase (C12:0) (EC 2.3.1.15), encoded by WP_001877123.1 or (DV46_RS09930 and DV46_RS03740).
- 1-acyl-sn-glycerol 3-phosphate(2-) + Dodecanoyl-ACP (n-C12:0ACP) => acyl carrier protein + 1,2-didodecanoyl-sn-glycerol 3-phosphate in the cytoplasm. 1-tetradecanoyl-sn-glycerol 3-phosphate O-acyltransferase (n-C12:0) (EC 2.3.1.51), encoded by WP_000841629.1 or DV46_RS09290.
- Glycerol 3-phosphate + Myristoyl-ACP (n-C14:0ACP) => 1-tetradecanoyl-sn-glycerol 3-phosphate + acyl carrier protein in the cytoplasm. glycerol-3-phosphate acyltransferase (C14:0) (EC 2.3.1.15), encoded by WP_001877123.1 or (DV46_RS03740 and DV46_RS09930).
- 1-tetradecanoyl-sn-glycerol 3-phosphate + Myristoyl-ACP (n-C14:0ACP) => acyl carrier protein + 1,2-ditetradecanoyl-sn-glycerol 3-phosphate in the cytoplasm. 1-tetradecanoyl-sn-glycerol 3-phosphate O-acyltransferase (n-C14:0) (EC 2.3.1.51), encoded by WP_000841629.1 or DV46_RS09290.
- Glycerol 3-phosphate + cis-tetradec-7-enoyl-[acyl-carrier protein] (n-C14:1) => 1-tetradec-7-enoyl-sn-glycerol 3-phosphate + acyl carrier protein in the cytoplasm. glycerol-3-phosphate acyltransferase (C14:1) (EC 2.3.1.15), encoded by WP_001877123.1 or (DV46_RS09930 and DV46_RS03740).
- 1-tetradec-7-enoyl-sn-glycerol 3-phosphate + cis-tetradec-7-enoyl-[acyl-carrier protein] (n-C14:1) => acyl carrier protein + 1,2-ditetradec-7-enoyl-sn-glycerol 3-phosphate in the cytoplasm. 1-tetradec-7-enoyl-sn-glycerol 3-phosphate O-acyltransferase (n-C14:1) (EC 2.3.1.51), encoded by DV46_RS09290 or WP_000841629.1.
- Glycerol 3-phosphate + Palmitoyl-ACP (n-C16:0ACP) => 1-hexadecanoyl-sn-glycerol 3-phosphate + acyl carrier protein in the cytoplasm. glycerol-3-phosphate acyltransferase (C16:0) (EC 2.3.1.15), encoded by WP_001877123.1 or (DV46_RS09930 and DV46_RS03740).
- 1-hexadecanoyl-sn-glycerol 3-phosphate + Palmitoyl-ACP (n-C16:0ACP) => acyl carrier protein + 1,2-dihexadecanoyl-sn-glycerol 3-phosphate in the cytoplasm. 1-hexadecanoyl-sn-glycerol 3-phosphate O-acyltransferase (n-C16:0) (EC 2.3.1.51), encoded by WP_000841629.1 or DV46_RS09290.
- Glycerol 3-phosphate + cis-hexadec-9-enoyl-[acyl-carrier protein] (n-C16:1) => 1-hexadec-9-enoyl-sn-glycerol 3-phosphate + acyl carrier protein in the cytoplasm. glycerol-3-phosphate acyltransferase (C16:1) (EC 2.3.1.15), encoded by WP_001877123.1 or (DV46_RS03740 and DV46_RS09930).
- 1-hexadec-9-enoyl-sn-glycerol 3-phosphate + cis-hexadec-9-enoyl-[acyl-carrier protein] (n-C16:1) => acyl carrier protein + 1,2-dihexadec-9-enoyl-sn-glycerol 3-phosphate in the cytoplasm. 1-hexadec-7-enoyl-sn-glycerol 3-phosphate O-acyltransferase (n-C16:1) (EC 2.3.1.51), encoded by WP_000841629.1 or DV46_RS09290.
- Glycerol 3-phosphate + Octadecanoyl-ACP (n-C18:0ACP) => 1-octadecanoyl-sn-glycerol 3-phosphate + acyl carrier protein in the cytoplasm. glycerol-3-phosphate acyltransferase (C18:0) (EC 2.3.1.15), encoded by WP_001877123.1 or (DV46_RS09930 and DV46_RS03740).
- 1-octadecanoyl-sn-glycerol 3-phosphate + Octadecanoyl-ACP (n-C18:0ACP) => acyl carrier protein + 1,2-dioctadecanoyl-sn-glycerol 3-phosphate in the cytoplasm. 1-octadecanoyl-sn-glycerol 3-phosphate O-acyltransferase (n-C18:0) (EC 2.3.1.51), encoded by DV46_RS09290 or WP_000841629.1.
- Glycerol 3-phosphate + cis-octadec-11-enoyl-[acyl-carrier protein] (n-C18:1) => 1-octadec-11-enoyl-sn-glycerol 3-phosphate + acyl carrier protein in the cytoplasm. glycerol-3-phosphate acyltransferase (C18:1) (EC 2.3.1.15), encoded by WP_001877123.1 or (DV46_RS03740 and DV46_RS09930).
- 1-octadec-11-enoyl-sn-glycerol 3-phosphate + cis-octadec-11-enoyl-[acyl-carrier protein] (n-C18:1) => acyl carrier protein + 1,2-dioctadec-11-enoyl-sn-glycerol 3-phosphate in the cytoplasm. 1-octadec-7-enoyl-sn-glycerol 3-phosphate O-acyltransferase (n-C18:1) (EC 2.3.1.51), encoded by DV46_RS09290 or WP_000841629.1.
- Glycerol 3-phosphate + NAD+ <=> Dihydroxyacetone phosphate + H+ + NADH in the cytoplasm. Glycerol-3-Phosphate Dehydrogenase (NAD) (EC 1.1.1.94), encoded by DV46_RS08350 or DV46_RS08350.
- Glycerol 3-phosphate + NADP+ => Dihydroxyacetone phosphate + H+ + NADPH in the cytoplasm. glycerol-3-phosphate dehydrogenase (NADP) (EC 1.1.1.94), encoded by DV46_RS08350 or DV46_RS08350.
- cholesterol + Phosphatidylcholine => lysophosphatidylcholine + cholesterol ester in the cytoplasm. Phosphatidylcholine:Sterol O-Acyltransferase (EC 2.3.1.43), encoded by WP_000491903.1 or DV46_RS06815.
- 2-Acyl-Sn-Glycero-3-Phosphocholine <=> lysophosphatidylcholine in the cytoplasm. Lysolecithin 2,3-acylmutase, encoded by DV46_RS03140 or DV46_RS08955 or WP_000688435.1.
- 1,2-Dianteisoheptadecanoyl-sn-glycerol + ATP => ADP + H+ + 1,2-dianteisoheptadecanoyl-sn-glycerol 3-phosphate (14-methyl-hexadecanoyl, anteiso-C17) in the cytoplasm. anteisoheptadecanoyl-Diacylglycerol kinase (EC 2.7.1.107), encoded by DV46_RS08155 or WP_001279189.1.
- 1,2-Dianteisopentadecanoyl-sn-glycerol + ATP => ADP + H+ + 1,2-dianteisopentadecanoyl-sn-glycerol 3-phosphate (12-methyl-tetradecanoyl, anteiso-C15) in the cytoplasm. anteisopentadecanoyl-Diacylglycerol kinase (EC 2.7.1.107), encoded by WP_001279189.1 or DV46_RS08155.
- 1,2-Diisoheptadecanoyl-sn-glycerol + ATP => ADP + H+ + 1,2-diisoheptadecanoyl-sn-glycerol 3-phosphate (15-methyl-hexadecanoyl, iso-C17) in the cytoplasm. isoheptadecanoyl-Diacylglycerol kinase (EC 2.7.1.107), encoded by WP_001279189.1 or DV46_RS08155.
- 1,2-Diisohexadecanoyl-sn-glycerol + ATP => ADP + H+ + 1,2-diisohexadecanoyl-sn-glycerol 3-phosphate (14-methyl-pentadecanoyl, iso-C16) in the cytoplasm. isohexadecanoyl-Diacylglycerol kinase (EC 2.7.1.107), encoded by WP_001279189.1 or DV46_RS08155.
- 1,2-Diisopentadecanoyl-sn-glycerol + ATP => ADP + H+ + 1,2-diisopentadecanoyl-sn-glycerol 3-phosphate (13-methyl-tetradecanoyl, iso-C15) in the cytoplasm. isopentadecanoyl-Diacylglycerol kinase (EC 2.7.1.107), encoded by WP_001279189.1 or DV46_RS08155.
- 1,2-Diisotetradecanoyl-sn-glycerol + ATP => ADP + H+ + 1,2-diisotetradecanoyl-sn-glycerol 3-phosphate (12-methyl-tridecanoyl, iso-C14) in the cytoplasm. isotetradecanoyl-Diacylglycerol kinase (EC 2.7.1.107), encoded by WP_001279189.1 or DV46_RS08155.
- N-methylethanolaminium phosphate(1-) + CTP + H+ <=> CDP-N-methylethanolamine + Diphosphate in the cytoplasm. CTP:N-methylethanolamine-phosphate cytidylyltransferase, encoded by DV46_RS04835.
- CTP + O-phosphonatoethanaminium(1-) + H+ => CDP-ethanolamine(1-) + Diphosphate in the cytoplasm. Phosphoethanolamine Cytidyltransferase (EC 2.7.7.14), encoded by DV46_RS09235.
- 1-alkyl 2-acylglycerol + CDP-ethanolamine(1-) + H+ => 1-alkyl 2-acylglycerol 3-phosphoethanolamine + CMP + H2O in the cytoplasm. Alkyl Acylglycerol Phosphoethanolamine Transferase, encoded by WP_000967163.1 or DV46_RS07315.

Genes: DV46_RS03205, WP_001199005.1, DV46_RS09290, WP_000841629.1, WP_000967163.1, DV46_RS07315, WP_000339213.1, DV46_RS06320, DV46_RS05090, DV46_RS03685, WP_001279189.1, DV46_RS08155, WP_000656955.1, DV46_RS03810, DV46_RS09235, WP_001877123.1, DV46_RS09930, DV46_RS03740, DV46_RS08350, WP_000491903.1, DV46_RS06815, DV46_RS03140, DV46_RS08955, WP_000688435.1, DV46_RS04835, DV46_RS05675, WP_000357313.1, DV46_RS04850, WP_002205922.1, WP_000226219.1, DV46_RS04580, WP_001122212.1